# Ascorbate and aldarate metabolism - Ochrobactrum sp. BTU1
KEGG pathway occ00053
Organism: Ochrobactrum sp. BTU1 (Prokaryotes > Bacteria > Alphaproteobacteria > Ochrobactrum)
Derived from the reference map by orthology, which does not show that the pathway is active here.
Only part of this genome's gene assignments is listed here.
Class: Metabolism > Carbohydrate metabolism

Reactions
  3-Dehydro-L-gulonate => 3-Dehydro-L-gulonate 6-phosphate. 3-Dehydro-L-gulonate + ATP <=> 3-Dehydro-L-gulonate 6-phosphate + ADP (R07127, EC 2.7.1.53). Catalysed by L-xylulokinase: KMS41_13065.
